D-Glutamine and D-glutamate metabolism in Clostridium sp. CL-2 (metagenomic species pangenome msp_1820)
Subsystem of Gut microbiome atlas model msp_1820, a genome-scale metabolic model of Clostridium sp. CL-2 (metagenomic species pangenome msp_1820). It holds 4 reactions.
The model file names no subsystems; reactions are grouped by the subsystem or pathway that their identifiers have in BiGG, VMH, KEGG or MetaCyc, so a group may be only a fragment of its pathway.

reaction | equation | compartment | EC | gene rule | PMID
rxn00193: L-Glutamate racemase | L-Glutamate <=> D-Glutamate | cytosol | 5.1.1.3 | - | -
rxn02008: UDP-N-acetylmuramoyl-L-alanine:D-glutamate ligase(ADP-forming) | ATP + D-Glutamate + UDP-N-acetylmuramoyl-L-alanine => ADP + Phosphate + H+ + UDP-N-acetylmuramoyl-L-alanyl-D-glutamate | cytosol | 6.3.2.9 | - | -
rxn01153: D-Glutamine amidohydrolase | H2O + D-Glutamine => NH3 + D-Glutamate | cytosol | 3.5.1.2, 3.5.1.35, 3.5.1.38 | - | -
rxn02286: UDP-N-acetylmuramate:L-alanine ligase (ADP-forming) | ATP + L-Alanine + UDP-MurNAc => ADP + Phosphate + H+ + UDP-N-acetylmuramoyl-L-alanine | cytosol | 6.3.2.8 | - | -